Drug metabolism - cytochrome P450 in Lactobacillus kalixensis DSM 16043
Subsystem of 1423763.3 (emmamglass/ProbioticsAndWomensHealth), a genome-scale metabolic model of Lactobacillus kalixensis DSM 16043. It holds 4 reactions and 3 genes.
The model file names no subsystems; reactions are grouped by the subsystem or pathway that their identifiers have in BiGG, VMH, KEGG or MetaCyc, so a group may be only a fragment of its pathway.
The model names genes by KEGG entries, such as spei:EHW89_08225. These are probably homologs, not this organism's own genes.

1. 2-phenyl-1,3-propanediol monocarbamate:NAD+ oxidoreductase (rxn11834_c), EC 1.1.1.1
   2-Phenyl-1,3-propanediol monocarbamate + NAD <-> 3-Carbamoyl-2-phenylpropionaldehyde + NADH + H+  (cytosol)
   Genes: spei:EHW89_08225 or lre:Lreu_1589

2. 4-hydroxy-5-phenyltetrahydro-1,3-oxazin-2-one:NAD+ oxidoreductase (rxn11838_c), EC 1.1.1.1
   4-Hydroxy-5-phenyltetrahydro-1,3-oxazin-2-one + NAD -> 5-Phenyl-1,3-oxazinane-2,4-dione + NADH + H+  (cytosol)
   Genes: spei:EHW89_08225 or lre:Lreu_1589

3. alcophosphamide:NAD+ oxidoreductase (rxn11809_c), EC 1.1.1.1
   Aldophosphamide + NADH + H+ <-> Alcophosphamide + NAD  (cytosol)
   Genes: spei:EHW89_08225 or lre:Lreu_1589

4. 4-Glutathionyl Cyclophosphamide Hydrolase (rxn11808_c), EC 2.5.1.18
   GSH + Aldophosphamide <-> 4-Glutathionyl cyclophosphamide + H2O  (cytosol)
   Genes: sar:SAR0971